One subsystem of Lactobacillus reuteri MM4-1A (Tjmoutinho/Lactobacillus), a genome-scale metabolic model of Limosilactobacillus reuteri MM4-1A: 9 reactions and 14 genes.
The model file names no subsystems; reactions are grouped by the subsystem or pathway that their identifiers have in BiGG, VMH, KEGG or MetaCyc, so a group may be only a fragment of its pathway.

1. ATP:D-ribulose 5-phosphotransferase, EC 2.7.1.16, 2.7.1.47
   ATP + D-Ribulose ⇌ ADP + H+ + D-Ribulose5-phosphate  (cytosol)
   Genes: 548485_._3_._peg_._656 or 548485_._3_._peg_._1614

2. D-xylose aldose-ketose-isomerase, EC 5.3.1.5
   Xylose ⇌ D-Lyxulose  (cytosol)
   Genes: 548485_._3_._peg_._598

3. UTP:alpha-D-glucose-1-phosphate uridylyltransferase, EC 2.7.7.9
   UTP + Glucose-1-phosphate ⇌ PPi + UDP-glucose  (cytosol)
   Genes: 548485_._3_._peg_._1647

4. L-Arabitol:NADP+ 1-oxidoreductase, EC 1.1.1.21
   NADP + L-Lyxitol ⇌ NADPH + H+ + L-Arabinose  (cytosol)
   Genes: 548485_._3_._peg_._1284 or 548485_._3_._peg_._277 or 548485_._3_._peg_._55 or 548485_._3_._peg_._660

5. L-Arabinose aldose-ketose-isomerase, EC 5.3.1.4
   L-Arabinose ⇌ L-Ribulose  (cytosol)
   Genes: 548485_._3_._peg_._658 or (548485_._3_._peg_._687 or 548485_._3_._peg_._689)

6. ATP:L-ribulose 5-phosphotransferase, EC 2.7.1.16
   ATP + L-Ribulose ⇌ ADP + H+ + L-ribulose-5-phosphate  (cytosol)
   Genes: 548485_._3_._peg_._656

7. L-ribulose-5-phosphate 4-epimerase, EC 5.1.3.4
   L-ribulose-5-phosphate ⇌ D-Xylulose5-phosphate  (cytosol)
   Genes: 548485_._3_._peg_._657

8. L-ribulose-5-phosphate 3-epimerase, EC 5.-.-.-, 5.1.3.1, 5.1.3.22
   L-ribulose-5-phosphate ⇌ L-Xylulose 5-phosphate  (cytosol)
   Genes: 548485_._3_._peg_._726

9. L-xylulose 1-phosphate glycolaldehyde-lyase (glycerone-phosphate-forming), EC 4.1.2.19
   L-Xylulose 1-phosphate ⇌ Glycerone-phosphate + Glycolaldehyde  (cytosol)
   Genes: 548485_._3_._peg_._153

Genes: 548485_._3_._peg_._657, 548485_._3_._peg_._656, 548485_._3_._peg_._1614, 548485_._3_._peg_._658, 548485_._3_._peg_._687, 548485_._3_._peg_._689, 548485_._3_._peg_._598, 548485_._3_._peg_._1647, 548485_._3_._peg_._726, 548485_._3_._peg_._1284, 548485_._3_._peg_._277, 548485_._3_._peg_._55, 548485_._3_._peg_._660, 548485_._3_._peg_._153

Subsystem: Pentose and glucuronate interconversions